AGORA2 Mycobacterium avium subsp paratuberculosis MAP4: Arginine and proline metabolism
Organism: Mycobacterium avium subsp paratuberculosis MAP4
37 reactions and 40 genes.
Reactions are grouped by the subsystem they have in other AGORA2 strains.

1. trans-4-Hydroxy-L-proline 2-epimerase, EC 5.1.1.8
   trans-4-hydroxy-L-proline <=> cis-4-Hydroxy-D-proline  (cytoplasm)
   Genes: WP_003876296.1 or WP_003879331.1

2. cis-4-Hydroxy-D-proline:oxygen oxidoreductase (deaminating), EC 1.4.3.3
   cis-4-Hydroxy-D-proline + O2 => 1-Pyrroline-4-hydroxy-2-carboxylate + Hydrogen peroxide + H+  (cytoplasm)
   Genes: MAP4_RS11020

3. 1-Pyrroline-4-hydroxy-2-carboxylate aminohydrolase (decyclizing), EC 3.5.4.22
   1-Pyrroline-4-hydroxy-2-carboxylate + H2O + H+ <=> 2,5-Dioxopentanoate + Ammonium  (cytoplasm)
   Genes: MAP4_RS13515

4. 5-deoxyadenosine nuclosidase
   5-Deoxyadenosine + H2O => 5-deoxyribose + Adenine  (cytoplasm)

5. acetylglutamate kinase, EC 2.7.2.8
   N-acetyl-L-glutamate(2-) + ATP => N-acetyl-L-gamma-glutamyl phosphate(3-) + ADP  (cytoplasm)
   Genes: 1199187.3.2567_19_1.peg

6. N-acetylornithine carbamoyltransferase, EC 2.1.3.9
   N(2)-acetyl-L-ornithine + Carbamoyl phosphate => N-Acetyl-L-citrulline + phosphate  (cytoplasm)
   Genes: MAP4_RS13310 or WP_003876070.1

7. Trans-aconitate methyltransferase, EC 2.1.1.144
   trans-Aconitate + S-Adenosyl-L-methionine => E-3-carboxy-2-pentenedioate 6-methyl ester + S-Adenosyl-L-homocysteine  (cytoplasm)
   Genes: MAP4_RS19440 or MAP4_RS19435

8. S-Adenosyl-L-methionine:[myelin-basic-protein]-arginine N-omega methyltransferase
   S-Adenosyl-L-methionine + [Myeline basic protein] L-arginine <=> S-Adenosyl-L-homocysteine + H+ + [Myeline basic protein] N(omega)-methyl-L-arginine  (cytoplasm)
   Genes: WP_015632641.1 or WP_003878753.1

9. acetylornithine transaminase, EC 2.6.1.11
   N(2)-acetyl-L-ornithine + 2-Oxoglutarate <=> 2-acetamido-5-oxopentanoate + L-glutamate  (cytoplasm)
   Genes: 1199187.3.2568_7.peg

10. glutamate 5-kinase, EC 2.7.2.11
   ATP + L-glutamate => ADP + L-Glutamate 5-phosphate  (cytoplasm)
   Genes: 1199187.3.1605.peg

11. Glutamate-5-semialdehyde dehydrogenase, reversible, EC 1.2.1.41
   L-Glutamate 5-phosphate + H+ + NADPH <=> L-Glutamate 5-semialdehyde + NADP+ + phosphate  (cytoplasm)
   Genes: 1199187.3.1621.peg

12. L-Ornithine:2-oxo-acid aminotransferase
   2-Oxocarboxylate + Ornithine <=> L-Glutamate 5-semialdehyde + H+ + L-2-Amino acid  (cytoplasm)
   Genes: WP_003878490.1

13. L-ornithine:2-oxoglutarate aminotransferase
   2-Oxoglutarate + Ornithine <=> 3,4-Dihydro-2H-Pyrrole-2-carboxylate + L-glutamate + H2O + H+  (cytoplasm)
   Genes: WP_003878490.1

14. Adenosylmethionine Decarboxylase, EC 4.1.1.50
   S-Adenosyl-L-methionine + H+ => S-Adenosylmethioninamine + CO2  (cytoplasm)

15. allophanate hydrolase, EC 3.5.1.54
   Allophanate + H2O + 3 H+ => 2 CO2 + 2 Ammonium  (cytoplasm)
   Genes: WP_003879149.1 or WP_003874022.1 or (MAP4_RS00290 and MAP4_RS00295)

16. amidase, EC 3.5.1.4
   4-Guanidinobutanamide + H2O => 4-Guanidinobutanoate + Ammonium  (cytoplasm)
   Genes: MAP4_RS20385

17. L-Arginine:glycine amidinotransferase
   4-Aminobutanoate + L-arginine <=> 4-Guanidinobutanoate + Ornithine  (cytoplasm)
   Genes: MAP4_RS13315 or WP_003876069.1

18. ornithine transaminase, EC 2.6.1.13
   2-Oxoglutarate + Ornithine => L-Glutamate 5-semialdehyde + L-glutamate  (cytoplasm)
   Genes: MAP4_RS08665 or WP_003878490.1

19. amidase, EC 3.5.1.4
   H2O + 2-Phenylacetamide => Ammonium + phenylacetate  (cytoplasm)
   Genes: MAP4_RS20385

20. amidase, EC 3.5.1.4
   Acetamide + H2O => Acetate + Ammonium  (cytoplasm)
   Genes: MAP4_RS20385

21. amidase, EC 3.5.1.4
   Acrylamide + H2O => acrylate + Ammonium  (cytoplasm)
   Genes: MAP4_RS20385

22. Arginine deiminase, EC 3.5.3.6
   L-arginine + H2O => L-citrulline + Ammonium  (cytoplasm)
   Genes: MAP4_RS14535 or WP_003872784.1 or MAP4_RS14535 or WP_003872784.1

23. arginine decarboxylase, EC 4.1.1.19
   L-arginine + H+ => agmatinium(2+) + CO2  (cytoplasm)
   Genes: MAP4_RS08410

24. Arginine racemase
   L-arginine <=> D-arginine  (cytoplasm)
   Genes: MAP4_RS10575 or MAP4_RS15275

25. Creatinine iminohydrolase
   creatinine + H2O + H+ <=> N-Methylhydantoin + Ammonium  (cytoplasm)
   Genes: MAP4_RS13495

26. L-Erythro-4-Hydroxyglutamate:2-Oxoglutarate Aminotransferase, EC 2.6.1.1
   2-Oxoglutarate + erythro-4-hydroxy-L-glutamate(1-) => 4-hydroxy-2-oxoglutarate(2-) + L-glutamate  (cytoplasm)
   Genes: WP_010950268.1 or MAP4_RS19655 or WP_003875659.1

27. gamma-glutamyl-gamma aminobutyric acid dehydrogenase, EC 1.2.1.-
   gamma-glutamyl-gamma-butyraldehyde + H2O + NADP+ <=> gamma-glutamyl-gamma aminobutyric acid + 2 H+ + NADPH  (cytoplasm)
   Genes: MAP4_RS17750 or WP_003877006.1

28. Gamma-glutamyl-gamma aminobutyric acid dehydrogenase, NAD, EC 1.2.1.-
   gamma-glutamyl-gamma-butyraldehyde + H2O + NAD+ <=> gamma-glutamyl-gamma aminobutyric acid + 2 H+ + NADH  (cytoplasm)
   Genes: MAP4_RS17750 or WP_003877006.1

29. methylthioadenosine nucleosidase, EC 3.2.2.16
   5-Methylthioadenosine + H2O => 5-Methylthio-D-ribose + Adenine  (cytoplasm)

30. 5-Methylthioadenosine Phosphorylase, EC 2.4.2.28
   5-Methylthioadenosine + phosphate => 5-Methylthio-5-deoxy-D-ribose 1-phosphate + Adenine  (cytoplasm)
   Genes: WP_033707745.1 or MAP4_RS20675

31. L-ProlineNADP+ 5-oxidoreductase, EC 1.5.1.2
   NADP+ + L-proline <=> 1-Pyrroline-5-carboxylate + 2 H+ + NADPH  (cytoplasm)
   Genes: WP_003873710.1 or MAP4_RS20475

32. L-ProlineNAD+ 5-Oxidoreductase, EC 1.5.1.2, 1.5.99.8
   NAD+ + L-proline => 1-Pyrroline-5-carboxylate + 2 H+ + NADH  (cytoplasm)
   Genes: WP_003873710.1 or MAP4_RS20475

33. Proline Dehydrogenase, EC 1.5.-.-, 1.5.99.8
   FAD + L-proline => 1-Pyrroline-5-carboxylate + FADH2 + H+  (cytoplasm)
   Genes: MAP4_RS06095

34. Proline dehydrogenase (trans-4-Hydroxy-L-proline), EC 1.5.99.8
   trans-4-hydroxy-L-proline + FAD <=> L-1-Pyrroline-3-hydroxy-5-carboxylate + FADH2 + H+  (cytoplasm)
   Genes: MAP4_RS06095

35. Spermidine:putrescine 4-aminobutyltransferase
   Putrescine + Spermidine <=> trimethylenediaminium + Homospermidine  (cytoplasm)
   Genes: WP_003872696.1

36. Putrescine:putrescine 4-aminobutyltransferase (ammonia-forming)
   2 Putrescine <=> Homospermidine + Ammonium  (cytoplasm)
   Genes: WP_003872696.1

37. Succinylarginine dihydrolase, EC 2.6.1.69
   2 H2O + 2 H+ + N2-Succinyl-L-arginine => CO2 + 2 Ammonium + N2-Succinyl-L-ornithine  (cytoplasm)
   Genes: WP_003872784.1 or MAP4_RS14535

Genes: MAP4_RS13515, WP_003876296.1, WP_003879331.1, MAP4_RS11020, 1199187.3.2567_19_1.peg, MAP4_RS13310, WP_003876070.1, MAP4_RS19440, MAP4_RS19435, 1199187.3.2568_7.peg, WP_003879149.1, WP_003874022.1, MAP4_RS00290, MAP4_RS00295, MAP4_RS20385, MAP4_RS13315, WP_003876069.1, MAP4_RS14535, WP_003872784.1, MAP4_RS08410, MAP4_RS10575, MAP4_RS15275, MAP4_RS13495, WP_010950268.1, MAP4_RS19655, WP_003875659.1, 1199187.3.1621.peg, MAP4_RS17750, WP_003877006.1, 1199187.3.1605.peg, WP_015632641.1, WP_003878753.1, WP_033707745.1, MAP4_RS20675, WP_003878490.1, MAP4_RS08665, WP_003873710.1, MAP4_RS20475, MAP4_RS06095, WP_003872696.1